output_orthofinder_from_UTI89 (PaulineGHG/aucomana): PWY-5386-1
Organism: an organism or community that the file does not name
3 reactions and 5 genes.

1. lactoylglutathione lyase
   (R)-S-lactoylglutathione ⇌ glutathione + methylglyoxal  (cytosol)
   Genes: (LF82_0861) or (LF82_2492)

2. probable hydroxyacylglutathione hydrolase
   (R)-S-lactoylglutathione + H2O → H+ + glutathione + (R)-lactate  (cytosol)
   Genes: (LF82_0862) or (LF82_2684)

3. hypothetical protein YdiJ
   (R)-lactate + 2 an oxidized c-type cytochrome → pyruvate + 2 a reduced c-type cytochrome + 2 H+  (cytosol)
   Genes: LF82_2875

Genes: LF82_2875, LF82_0861, LF82_2492, LF82_0862, LF82_2684